A KEGG organism pathway
Organism: Enterobacter ludwigii EN-119 (Prokaryotes > Bacteria > Enterobacteria > Enterobacter)
Genes are placed on KEGG's reference pathway by orthology. The organism may not use every step.

## Reaction sequence 1
1) Pyruvate => (S)-2-Acetolactate. (S)-2-Acetolactate + CO2 <=> 2 Pyruvate (R00226, EC 2.2.1.6). Catalysed by acetolactate synthase I/II/III large subunit: BH714_01860, BH714_15355, BH714_18310, BH714_21150, BH714_22965; acetolactate synthase I/III small subunit: BH714_15360, BH714_18315; acetolactate synthase II small subunit: BH714_22970.
2) (S)-2-Acetolactate <=> 3-Hydroxy-3-methyl-2-oxobutanoic acid (R05071, EC 1.1.1.86). Catalysed by ketol-acid reductoisomerase: BH714_22995.
3) 3-Hydroxy-3-methyl-2-oxobutanoic acid <=> (R)-2,3-Dihydroxy-3-methylbutanoate. (R)-2,3-Dihydroxy-3-methylbutanoate + NADP+ <=> 3-Hydroxy-3-methyl-2-oxobutanoic acid + NADPH + H+ (R04440, EC 1.1.1.86). Catalysed by ketol-acid reductoisomerase: BH714_22995.
* Alternative to steps 2-3: (S)-2-Acetolactate => (R)-2,3-Dihydroxy-3-methylbutanoate. (R)-2,3-Dihydroxy-3-methylbutanoate + NADP+ <=> (S)-2-Acetolactate + NADPH + H+ (R04439, EC 1.1.1.86). Catalysed by ketol-acid reductoisomerase: BH714_22995.
4) (R)-2,3-Dihydroxy-3-methylbutanoate => 3-Methyl-2-oxobutanoic acid. (R)-2,3-Dihydroxy-3-methylbutanoate <=> 3-Methyl-2-oxobutanoic acid + H2O (R04441, EC 4.2.1.9). Catalysed by dihydroxy-acid dehydratase: BH714_22980.
5) 3-Methyl-2-oxobutanoic acid => L-Valine. L-Valine + 2-Oxoglutarate <=> 3-Methyl-2-oxobutanoic acid + L-Glutamate (R01214, EC 2.6.1.42). Catalysed by branched-chain amino acid aminotransferase: BH714_22975.
6) New starting compound: 2-Oxobutanoate => (S)-2-Aceto-2-hydroxybutanoate. Pyruvate + 2-Oxobutanoate <=> (S)-2-Aceto-2-hydroxybutanoate + CO2 (R08648, EC 2.2.1.6). Catalysed by acetolactate synthase I/II/III large subunit: BH714_01860, BH714_15355, BH714_18310, BH714_21150, BH714_22965; acetolactate synthase I/III small subunit: BH714_15360, BH714_18315; acetolactate synthase II small subunit: BH714_22970.
7) (S)-2-Aceto-2-hydroxybutanoate <=> (R)-3-Hydroxy-3-methyl-2-oxopentanoate (R05069, EC 1.1.1.86). Catalysed by ketol-acid reductoisomerase: BH714_22995.
8) (R)-3-Hydroxy-3-methyl-2-oxopentanoate <=> (R)-2,3-Dihydroxy-3-methylpentanoate. (R)-2,3-Dihydroxy-3-methylpentanoate + NADP+ <=> (R)-3-Hydroxy-3-methyl-2-oxopentanoate + NADPH + H+ (R05068, EC 1.1.1.86). Catalysed by ketol-acid reductoisomerase: BH714_22995.
9) (R)-2,3-Dihydroxy-3-methylpentanoate => (S)-3-Methyl-2-oxopentanoic acid. (R)-2,3-Dihydroxy-3-methylpentanoate <=> (S)-3-Methyl-2-oxopentanoic acid + H2O (R05070, EC 4.2.1.9). Catalysed by dihydroxy-acid dehydratase: BH714_22980.
10) (S)-3-Methyl-2-oxopentanoic acid => L-Isoleucine. L-Isoleucine + 2-Oxoglutarate <=> (S)-3-Methyl-2-oxopentanoic acid + L-Glutamate (R02199, EC 2.6.1.42). Catalysed by branched-chain amino acid aminotransferase: BH714_22975.

## Reaction sequence 2
1) 3-Methyl-2-oxobutanoic acid + Acetyl-CoA => alpha-Isopropylmalate. alpha-Isopropylmalate + CoA <=> Acetyl-CoA + 3-Methyl-2-oxobutanoic acid + H2O (R01213, EC 2.3.3.13). Catalysed by 2-isopropylmalate synthase: BH714_18300, BH714_22255.
2) alpha-Isopropylmalate <=> (2R,3S)-3-Isopropylmalate. alpha-Isopropylmalate <=> 2-Isopropylmaleate + H2O (R03968, EC 4.2.1.33). Catalysed by 3-isopropylmalate/(R)-2-methylmalate dehydratase large subunit: BH714_18290; 3-isopropylmalate/(R)-2-methylmalate dehydratase small subunit: BH714_18285. Then: (2R,3S)-3-Isopropylmalate <=> 2-Isopropylmaleate + H2O (R04001, EC 4.2.1.33). Catalysed by 3-isopropylmalate/(R)-2-methylmalate dehydratase large subunit: BH714_18290; 3-isopropylmalate/(R)-2-methylmalate dehydratase small subunit: BH714_18285.
3) (2R,3S)-3-Isopropylmalate => 4-Methyl-2-oxopentanoate. (2R,3S)-3-Isopropylmalate + NAD+ <=> (2S)-2-Isopropyl-3-oxosuccinate + NADH + H+ (R04426, EC 1.1.1.85). Catalysed by 3-isopropylmalate dehydrogenase: BH714_18295. Then: 4-Methyl-2-oxopentanoate + CO2 <=> (2S)-2-Isopropyl-3-oxosuccinate (R01652). Non-enzymatic.

## Reaction sequence 3 (genes listed for only part of it)
1) Pyruvate => (R)-2-Methylmalate. Reaction R07399. No gene is listed for this step.
2) (R)-2-Methylmalate => 2-Methylmaleate. (R)-2-Methylmalate <=> 2-Methylmaleate + H2O (R03896, EC 4.2.1.35). Catalysed by 3-isopropylmalate/(R)-2-methylmalate dehydratase large subunit: BH714_18290; 3-isopropylmalate/(R)-2-methylmalate dehydratase small subunit: BH714_18285.
3) 2-Methylmaleate => D-erythro-3-Methylmalate. 2-Methylmaleate + H2O <=> D-erythro-3-Methylmalate (R03898, EC 4.2.1.35). Catalysed by 3-isopropylmalate/(R)-2-methylmalate dehydratase large subunit: BH714_18290; 3-isopropylmalate/(R)-2-methylmalate dehydratase small subunit: BH714_18285.
4) D-erythro-3-Methylmalate => 2-Oxobutanoate. 2-Oxobutanoate + CO2 + NADH + H+ <=> D-erythro-3-Methylmalate + NAD+ (R00994, EC 1.1.1.85). Catalysed by 3-isopropylmalate dehydrogenase: BH714_18295.

## Further reactions
* L-Threonine => 2-Oxobutanoate. L-Threonine <=> 2-Oxobutanoate + Ammonia (R00996, EC 4.3.1.19). Catalysed by threonine dehydratase: BH714_20155, BH714_22985.
* 3-Methyl-2-oxobutanoic acid <=> L-Valine. L-Valine + Pyruvate <=> 3-Methyl-2-oxobutanoic acid + L-Alanine (R01215, EC 2.6.1.66). Catalysed by valine--pyruvate aminotransferase: BH714_15970; alanine-synthesizing transaminase: BH714_11860.
* L-Leucine <=> 4-Methyl-2-oxopentanoate. L-Leucine + 2-Oxoglutarate <=> 4-Methyl-2-oxopentanoate + L-Glutamate (R01090, EC 2.6.1.42). Catalysed by branched-chain amino acid aminotransferase: BH714_22975.

This pathway is Valine, leucine and isoleucine biosynthesis - Enterobacter ludwigii EN-119.
KEGG pathway elg00290
Class: Metabolism > Amino acid metabolism

## Modules complete in this genome
* Valine/isoleucine biosynthesis, pyruvate => valine / 2-oxobutanoate => isoleucine (M00019)
* Isoleucine biosynthesis, threonine => 2-oxobutanoate => isoleucine (M00570)
* Leucine biosynthesis, 2-oxoisovalerate => 2-oxoisocaproate (M00432)
